Membrane bioenergetics in an organism or community that the file does not name
Subsystem of SRR9275233.asm1 (Gibbons-Lab/2021_microbiome_course_data), a genome-scale metabolic model of an organism or community that the file does not name. It holds 4 reactions and 4 genes.
The model file names no subsystems; reactions are grouped by the subsystem or pathway that their identifiers have in BiGG, VMH, KEGG or MetaCyc, so a group may be only a fragment of its pathway.

- FMN C17H19N4O9P + H+ + NADPH -> Flavin mononucleotide reduced C17H21N4O9P + NADP+ in the cytosol. FMN reductase  NADPH dependent, encoded by k141_188_25.
- 2 H+ [cytosol] + Menaquinol 7 [cytosol] + 0.5 O2 [cytosol] -> H2O [cytosol] + 2 H+ [extracellular space] + Menaquinone 7 [cytosol]. Menaquinol oxidase  71 protons, encoded by k141_183_156.
- H+ + Menaquinone 7 + NADH -> Menaquinol 7 + NAD+ in the cytosol. NADH dehydrogenase  Menaquinone 7  no proton, encoded by k141_149_41.
- 2 H+ [cytosol] + Menaquinol 7 [cytosol] + Nitrate [cytosol] -> H2O [cytosol] + 2 H+ [extracellular space] + Menaquinone 7 [cytosol] + Nitrite [cytosol]. Nitrate reductase, encoded by k141_255_16.